A KEGG organism pathway
Organism: Thermococcus sp. AM4 (Prokaryotes > Archaea > Methanobacteriota > Thermococcus)
Projected from a reference pathway through KEGG orthologs, so not all of it need apply to this organism.

Reactions:
UDP-alpha-D-galactose <=> UDP-glucose. UDP-glucose <=> UDP-alpha-D-galactose (R00291, EC 5.1.3.2). Catalysed by UDP-glucose 4-epimerase: TAM4_1420, TAM4_665.
Lactose => alpha-D-Glucose + D-Galactose. Lactose + H2O <=> alpha-D-Glucose + D-Galactose (R01678, EC 3.2.1.23). Catalysed by beta-galactosidase: TAM4_902.
Galactan => D-Galactose. Galactan + H2O <=> D-Galactose + Galactan (R01105, EC 3.2.1.23). Catalysed by beta-galactosidase: TAM4_902; beta-galactosidase: TAM4_535.
D-Glucose 1-phosphate <=> UDP-glucose. UTP + D-Glucose 1-phosphate <=> Diphosphate + UDP-glucose (R00289, EC 2.7.7.9). Catalysed by UTP--glucose-1-phosphate uridylyltransferase: TAM4_151.
D-Glucose 1-phosphate <=> alpha-D-Glucose 6-phosphate (R00959, EC 5.4.2.2). Catalysed by phosphomannomutase / phosphoglucomutase: TAM4_546.

The pathway described above: Galactose metabolism - Thermococcus sp. AM4
KEGG pathway tha00052
Class: Metabolism > Carbohydrate metabolism
